KBase model GCF_000007725.1: Alternate Carbon Metabolism
Organism: Buchnera aphidicola str. Bp (Baizongia pistaciae)
3 reactions and 1 gene.
The model file names no subsystems; reactions are grouped by the subsystem or pathway that their identifiers have in BiGG, VMH, KEGG or MetaCyc, so a group may be only a fragment of its pathway.

1. D-Mannitol-1-phosphate:NAD+ 5-oxidoreductase, EC 1.1.1.17
   NAD + D-mannitol-1-phosphate ⇌ NADH + H+ + D-fructose-6-phosphate  (cytosol)
   Genes: BBP_RS02595
   KEGG R00758

2. UDP-N-acetyl-D-glucosamine pyrophosphohydrolase (periplasm), EC 3.6.1.45
   2 H+ + UMP + N-Acetyl-D-glucosamine1-phosphate → H2O + UDP-N-acetylglucosamine  (cytosol)

3. allantoate amidohydrolase, EC 3.5.3.9
   CO2 + 2 NH3 + Ureidoglycolate → 2 H2O + 2 H+ + Allantoate  (cytosol)